Organism: Bos taurus
Category: Metabolic

Description:
A triglyceride (TG, triacylglycerol, TAG, or triacylglyceride) is an ester derived from glycerol and three fatty acids. Triglycerides are the main constituents of body fat in humans and other animals, as well as vegetable fat. They are also present in the blood to enable the bidirectional transference of adipose fat and blood glucose from the liver, and are a major component of human skin oils (Wikipedia). De novo biosynthesis of triglycerides is also known as the phosphatidic acid pathway, and it is mainly associated with the liver and adipose tissue. All membrane-localized enzymes are coloured dark green in the image. First, dihydroxyacetone phosphate (or glycerone phosphate) from glycolysis is used by the cytosolic enzyme glycerol-3-phosphate dehydrogenase [NAD(+)] to synthesize sn-glycerol 3-phosphate. Second, the mitochondrial outer membrane enzyme glycerol-3-phosphate acyltransferase esterifies an acyl-group to the sn-1 position of sn-glycerol 3-phosphate to form 1-acyl-sn-glycerol 3-phosphate (lysophosphatidic acid or LPA). The next three steps are localized to the endoplasmic reticulum membrane. The enzyme 1-acyl-sn-glycerol-3-phosphate acyltransferase converts LPA into phosphatidic acid (1,2-diacyl-sn-glycerol 3-phosphate) by esterifying an acyl-group to the sn-2 position of the glycerol backbone. Next, magnesium-dependent phosphatidate phosphatase catalyzes the conversion of phosphatidic acid into diacylglycerol. Last, the enzyme diacylglycerol O-acyltransferase synthesizes triacylglycerol from diacylglycerol and a fatty acyl-CoA.

Reactions and transport:
1. NADH + Dihydroxyacetone phosphate + Hydrogen Ion => NAD + Glycerol 3-phosphate; catalysed by Glycerol-3-phosphate dehydrogenase [NAD(+)], cytoplasmic (GPD1)
2. Palmitoleyl-CoA + Glycerol 3-phosphate => Coenzyme A + LPA(16:1(9Z)/0:0); catalysed by Dihydroxyacetone phosphate acyltransferase (GNPAT)
3. Transport: LPA(16:1(9Z)/0:0) [Mitochondrial Outer Membrane] => LPA(16:1(9Z)/0:0) [Endoplasmic Reticulum Membrane]
4. LPA(16:1(9Z)/0:0) + cis-Vaccenoyl-CoA => Coenzyme A + PA(16:1(9Z)/18:1(11Z)); catalysed by 1-acyl-sn-glycerol-3-phosphate acyltransferase alpha (AGPAT1)
5. PA(16:1(9Z)/18:1(11Z)) + Water => DG(16:1(9Z)/18:1(11Z)/0:0) + Phosphate; catalysed by Lipin 1 (LPIN1)
6. alpha-Linolenoyl-CoA + DG(16:1(9Z)/18:1(11Z)/0:0) => Coenzyme A + TG(16:1(9Z)/18:1(11Z)/18:3(9Z,12Z,15Z)); catalysed by Diacylglycerol O-acyltransferase 1 (DGAT1)

Linked pathways:
Glycolysis via Dihydroxyacetone phosphate

Proteins:
Glycerol-3-phosphate dehydrogenase [NAD(+)], cytoplasmic (GPD1, Q5EA88); Dihydroxyacetone phosphate acyltransferase (GNPAT, A4IF87); Lipin 1 (LPIN1, E1BPE8); Diacylglycerol O-acyltransferase 1 (DGAT1, Q8MK44); 1-acyl-sn-glycerol-3-phosphate acyltransferase alpha (AGPAT1, Q95JH2)

Metabolites:
Coenzyme A; DG(16:1(9Z)/18:1(11Z)/0:0); Dihydroxyacetone phosphate; Glycerol 3-phosphate; Hydrogen Ion; LPA(16:1(9Z)/0:0); NAD; NADH; PA(16:1(9Z)/18:1(11Z)); Palmitoleyl-CoA; Phosphate; TG(16:1(9Z)/18:1(11Z)/18:3(9Z,12Z,15Z)); Water; alpha-Linolenoyl-CoA; cis-Vaccenoyl-CoA

Pathway: De Novo Triacylglycerol Biosynthesis TG(16:1(9Z)/18:1(11Z)/18:3(9Z,12Z,15Z)) (SMP0074275, PW075291)